Glutamate metabolism in Oscillibacter nov ERR1022407
Subsystem of AGORA2 Oscillibacter nov ERR1022407, a genome-scale metabolic model of Oscillibacter nov ERR1022407, version 2.01. It holds 5 reactions and 17 genes.
Reactions are grouped by the subsystem they have in other AGORA2 strains.

reaction | equation | compartment | EC | gene rule | PMID
glutamate racemase | D-Glutamate <-> L-glutamate | cytoplasm | 5.1.1.3 | ERR1022407.contigs.RAST.CDS.1237 | -
Glutamine Synthetase | ATP + L-glutamate + Ammonium -> ADP + L-glutamine + proton + hydrogenphosphate | cytoplasm | 6.3.1.2 | ERR1022407.contigs.RAST.CDS.2784 or ERR1022407.contigs.RAST.CDS.648 or ERR1022407.contigs.RAST.CDS.693 or ERR1022407.contigs.RAST.CDS.192 or ERR1022407.contigs.RAST.CDS.698 | -
glutaminase | L-glutamine + Water -> L-glutamate + Ammonium | cytoplasm | 1.4.1.13, 1.4.7.1, 3.5.1.2, 3.5.1.38, 4.3.3.6, 6.3.4.2, 6.3.5.2, 6.3.5.4, 6.3.5.5 | ERR1022407.contigs.RAST.CDS.2875 | -
glutamate dehydrogenase (NADP) | L-glutamate + Water + Nicotinamide adenine dinucleotide phosphate <-> 2-Oxoglutarate + proton + Nicotinamide adenine dinucleotide phosphate - reduced + Ammonium | cytoplasm | 1.4.1.4 | ERR1022407.contigs.RAST.CDS.1458 or ERR1022407.contigs.RAST.CDS.3042 or ERR1022407.contigs.RAST.CDS.692 or ERR1022407.contigs.RAST.CDS.1205 or ERR1022407.contigs.RAST.CDS.80 or ERR1022407.contigs.RAST.CDS.3041 | -
L-Glutamate:NADP+ oxidoreductase (transaminating) | 2 L-glutamate + Nicotinamide adenine dinucleotide phosphate <-> 2-Oxoglutarate + L-glutamine + proton + Nicotinamide adenine dinucleotide phosphate - reduced | cytoplasm | 1.4.1.13 | (ERR1022407.contigs.RAST.CDS.2509 or ERR1022407.contigs.RAST.CDS.2568 or ERR1022407.contigs.RAST.CDS.695) and ERR1022407.contigs.RAST.CDS.696 | -